Pyruvate Metabolism in Escherichia coli str. K-12 substr. MG1655
Subsystem of small_ecoli (biosustain/incawrapper), a genome-scale metabolic model of Escherichia coli str. K-12 substr. MG1655. It holds 9 reactions and 22 genes.

- Acetate + ATP + H+ <-> Acetyl phosphate + ADP in the cytosol. Acetate kinase (EC 2.7.2.15, 2.7.2.1), encoded by tdcD [b3115] or ackA [b2296] or purT [b1849].
- Acetyl-CoA + H+ + Phosphate <-> Acetyl phosphate + CoA in the cytosol. Phosphotransacetylase (EC 2.3.1.8), encoded by pta [b2297] or eutD [b2458].
- Acetate + ATP + CoA + H+ -> Acetyl-CoA + AMP + Diphosphate in the cytosol. Acetyl-CoA synthetase (EC 6.2.1.1), encoded by acs [b4069].
- Acetaldehyde + CoA + NAD+ <-> Acetyl-CoA + H+ + NADH in the cytosol. Acetaldehyde dehydrogenase (acetylating) (EC 1.2.1.10), encoded by mhpF [b0351] or adhE [b1241].
- CoA + 2 flavodoxin semi oxidized + H+ + Pyruvate <-> Acetyl-CoA + CO2 + 2 Flavodoxin reduced in the cytosol. Pyruvate synthase, encoded by (fldA [b0684] and ydbK [b1378]) or (fldB [b2895] and ydbK [b1378]).
- Ethanol + NAD+ <-> Acetaldehyde + H+ + NADH in the cytosol. Alcohol dehydrogenase (ethanol) (EC 1.1.1.71, 1.1.1.1), encoded by adhP [b1478] or adhE [b1241] or frmA [b0356].
- D-Lactate + NAD+ <-> H+ + NADH + Pyruvate in the cytosol. D-lactate dehydrogenase (EC 1.1.1.28), encoded by dld [b2133] or ldhA [b1380].
- CoA + Pyruvate -> Acetyl-CoA + Formate in the cytosol. Pyruvate formate lyase (EC 2.3.1.54), encoded by (pflA [b0902] and pflB [b0903]) or (pflA [b0902] and tdcE [b3114]) or (pflD [b3951] and pflC [b3952]) or ((pflA [b0902] and pflB [b0903]) and grcA [b2579]).
- H+ + Oxaloacetate -> CO2 + Pyruvate in the cytosol. Oxaloacetate decarboxylase (EC 4.1.1.3, 1.1.1.38, 1.1.1.40), encoded by eda [b1850].

Genes: mhpF, adhE, tdcD, ackA, purT, acs, adhP, frmA, dld, ldhA, eda, pflA, pflB, tdcE, pflD, pflC, grcA, fldA, ydbK, fldB, pta, eutD